# Fatty acid metabolism - Candidatus Bipolaricaulis sibiricus
KEGG pathway bih01212
Organism: Candidatus Bipolaricaulis sibiricus (Prokaryotes > Bacteria > Bacteria incertae sedis > Bipolaricaulis)
The steps and any description are KEGG's general ones. This genome's genes are matched to them by orthology.
Class: Pathway map

[Reactions]
* Acetoacetyl-[acp] => (3R)-3-Hydroxybutanoyl-[acyl-carrier protein]. (3R)-3-Hydroxybutanoyl-[acyl-carrier protein] + NADP+ <=> Acetoacetyl-[acp] + NADPH + H+ (R04533, EC 1.1.1.100). Catalysed by 3-oxoacyl-[acyl-carrier protein] reductase: BIP78_0840.
* 3-Oxohexanoyl-[acp] => (3R)-3-Hydroxyhexanoyl-[acyl-carrier protein]. (3R)-3-Hydroxyhexanoyl-[acyl-carrier protein] + NADP+ <=> 3-Oxohexanoyl-[acp] + NADPH + H+ (R04953, EC 1.1.1.100). Catalysed by 3-oxoacyl-[acyl-carrier protein] reductase: BIP78_0840.
* 3-Oxooctanoyl-[acp] => (3R)-3-Hydroxyoctanoyl-[acyl-carrier protein]. (3R)-3-Hydroxyoctanoyl-[acyl-carrier protein] + NADP+ <=> 3-Oxooctanoyl-[acp] + NADPH + H+ (R04536, EC 1.1.1.100). Catalysed by 3-oxoacyl-[acyl-carrier protein] reductase: BIP78_0840.
* 3-Oxodecanoyl-[acp] => (3R)-3-Hydroxydecanoyl-[acyl-carrier protein]. (3R)-3-Hydroxydecanoyl-[acyl-carrier protein] + NADP+ <=> 3-Oxodecanoyl-[acp] + NADPH (R04534, EC 1.1.1.100). Catalysed by 3-oxoacyl-[acyl-carrier protein] reductase: BIP78_0840.
* 3-Oxododecanoyl-[acp] => (3R)-3-Hydroxydodecanoyl-[acyl-carrier protein]. (3R)-3-Hydroxydodecanoyl-[acyl-carrier protein] + NADP+ <=> 3-Oxododecanoyl-[acp] + NADPH + H+ (R04964, EC 1.1.1.100). Catalysed by 3-oxoacyl-[acyl-carrier protein] reductase: BIP78_0840.
* 3-Oxotetradecanoyl-[acp] => (3R)-3-Hydroxytetradecanoyl-[acyl-carrier protein]. (3R)-3-Hydroxytetradecanoyl-[acyl-carrier protein] + NADP+ <=> 3-Oxotetradecanoyl-[acp] + NADPH + H+ (R04566, EC 1.1.1.100). Catalysed by 3-oxoacyl-[acyl-carrier protein] reductase: BIP78_0840.
* 3-Oxohexadecanoyl-[acp] => (3R)-3-Hydroxypalmitoyl-[acyl-carrier protein]. (3R)-3-Hydroxypalmitoyl-[acyl-carrier protein] + NADP+ <=> 3-Oxohexadecanoyl-[acp] + NADPH + H+ (R04543, EC 1.1.1.100). Catalysed by 3-oxoacyl-[acyl-carrier protein] reductase: BIP78_0840.
* 3-Oxohexanoyl-CoA <=> Butanoyl-CoA + Acetyl-CoA. Acetyl-CoA + Butanoyl-CoA <=> CoA + 3-Oxohexanoyl-CoA (R01177, EC 2.3.1.9). Catalysed by acetyl-CoA C-acetyltransferase: BIP78_0843.
* Acetoacetyl-CoA <=> Acetyl-CoA. 2 Acetyl-CoA <=> CoA + Acetoacetyl-CoA (R00238, EC 2.3.1.9). Catalysed by acetyl-CoA C-acetyltransferase: BIP78_0843.
* Acetyl-CoA + Malonyl-[acyl-carrier protein] => Acetoacetyl-[acp]. Acetyl-CoA + Malonyl-[acyl-carrier protein] <=> Acetoacetyl-[acp] + CoA + CO2 (R10707, EC 2.3.1.180). Catalysed by 3-oxoacyl-[acyl-carrier-protein] synthase III: BIP78_0839.
* Hexadecanoic acid => Palmitoyl-CoA. ATP + Hexadecanoic acid + CoA <=> AMP + Palmitoyl-CoA + Diphosphate (R01280, EC 6.2.1.3). Catalysed by long-chain-fatty-acid---CoA ligase: BIP78_0075, BIP78_0260, BIP78_1223.
* 3-Oxostearoyl-[acp] => (3R)-3-Hydroxyoctadecanoyl-[acyl-carrier protein]. 3-Oxostearoyl-[acp] + NADPH + H+ <=> (3R)-3-Hydroxyoctadecanoyl-[acyl-carrier protein] + NADP+ (R07763, EC 1.1.1.100). Catalysed by 3-oxoacyl-[acyl-carrier protein] reductase: BIP78_0840.

[Modules complete in this genome]
* beta-Oxidation, acyl-CoA synthesis (M00086)
